# Nucleotide excision repair - Alteromonas sp. OM2203
KEGG pathway altz03420
Organism: Alteromonas sp. OM2203 (Prokaryotes > Bacteria > other Gammaproteobacteria > Alteromonas)
Derived from the reference map by orthology, which does not show that the pathway is active here.
Only part of this genome's gene assignments is listed here.
Class: Genetic Information Processing > Replication and repair

[Genes]
- polA (ACM0P2_00080): DNA polymerase I [K02335; EC 2.7.7.7]
- uvrB (ACM0P2_06350): excinuclease ABC subunit B [K03702]
